# Ribosome - Geobacillus sp. JS12
KEGG pathway gej03010
Organism: Geobacillus sp. JS12 (Prokaryotes > Bacteria > Bacilli > Geobacillus)
Genes are placed on KEGG's reference pathway by orthology. The organism may not use every step.
Class: Genetic Information Processing > Translation

Genes
  rpmF (A0V43_02690): 50S ribosomal protein L32 [K02911]
  A0V43_03045: 50S ribosomal protein L28 [K02902]
  rpsP (A0V43_03125): 30S ribosomal protein S16 [K02959]
  A0V43_03150: 50S ribosomal protein L19 [K02884]
  A0V43_03385: 30S ribosomal protein S2 [K02967]
  A0V43_03480: 30S ribosomal protein S15 [K02956]
  rrf (A0V43_06015): 5S ribosomal RNA [K01985]
  A0V43_08680: 23S ribosomal RNA [K01980]
  A0V43_08685: 16S ribosomal RNA [K01977]
  A0V43_09100: 30S ribosomal protein S1 [K02945]
  A0V43_10155: 50S ribosomal protein L33 [K02913]
  A0V43_10375: 30S ribosomal protein S21 [K02970]
  A0V43_10450: 30S ribosomal protein S20 [K02968]
  A0V43_10905: 50S ribosomal protein L27 [K02899]
  A0V43_10915: 50S ribosomal protein L21 [K02888]
  A0V43_11510: 50S ribosomal protein L20 [K02887]
  rpmI (A0V43_11515): 50S ribosomal protein L35 [K02916]
  A0V43_11915: 30S ribosomal protein S4 [K02986]
  A0V43_12465: 23S ribosomal RNA [K01980]
  A0V43_12470: 16S ribosomal RNA [K01977]
  A0V43_14585: 50S ribosomal protein L31 [K02909]
  A0V43_15040: 50S ribosomal protein L9 [K02939]
  A0V43_15055: 30S ribosomal protein S18 [K02963]
  A0V43_15065: 30S ribosomal protein S6 [K02990]
  A0V43_15150: 50S ribosomal protein L34 [K02914]
  A0V43_15190: 16S ribosomal RNA [K01977]
  A0V43_15205: 23S ribosomal RNA [K01980]
  rrf (A0V43_15210): 5S ribosomal RNA [K01985]
  A0V43_15290: 16S ribosomal RNA [K01977]
  A0V43_15305: 23S ribosomal RNA [K01980]
  rrf (A0V43_15310): 5S ribosomal RNA [K01985]
  A0V43_15435: 50S ribosomal protein L25/general stress protein Ctc [K02897]
  rrf (A0V43_15595): 5S ribosomal RNA [K01985]
  A0V43_15640: 16S ribosomal RNA [K01977]
  A0V43_15650: 23S ribosomal RNA [K01980]
  rrf (A0V43_15655): 5S ribosomal RNA [K01985]
  A0V43_15920: 50S ribosomal protein L33 [K02913]
  A0V43_15935: 50S ribosomal protein L11 [K02867]
  A0V43_15940: 50S ribosomal protein L1 [K02863]
  A0V43_15945: 50S ribosomal protein L10 [K02864]
  rplL (A0V43_15950): 50S ribosomal protein L7/L12 [K02935]
  A0V43_15970: ribosomal protein L7Ae-like protein [K07590]
  A0V43_15975: 30S ribosomal protein S12 [K02950]
  A0V43_15980: 30S ribosomal protein S7 [K02992]
  A0V43_15995: 30S ribosomal protein S10 [K02946]
  A0V43_16000: 50S ribosomal protein L3 [K02906]
  A0V43_16005: 50S ribosomal protein L4 [K02926]
  A0V43_16010: 50S ribosomal protein L23 [K02892]
  rplB (A0V43_16015): 50S ribosomal protein L2 [K02886]
  A0V43_16020: 30S ribosomal protein S19 [K02965]
  A0V43_16025: 50S ribosomal protein L22 [K02890]
  A0V43_16030: 30S ribosomal protein S3 [K02982]
  A0V43_16035: 50S ribosomal protein L16 [K02878]
  A0V43_16040: 50S ribosomal protein L29 [K02904]
  A0V43_16045: 30S ribosomal protein S17 [K02961]
  A0V43_16050: 50S ribosomal protein L14 [K02874]
  A0V43_16055: 50S ribosomal protein L24 [K02895]
  A0V43_16060: 50S ribosomal protein L5 [K02931]
  rpsN (A0V43_16065): 30S ribosomal protein S14 [K02954]
  A0V43_16070: 30S ribosomal protein S8 [K02994]
  A0V43_16075: 50S ribosomal protein L6 [K02933]
  A0V43_16080: 50S ribosomal protein L18 [K02881]
  A0V43_16085: 30S ribosomal protein S5 [K02988]
  A0V43_16090: 50S ribosomal protein L30 [K02907]
  A0V43_16095: 50S ribosomal protein L15 [K02876]
  rpmJ (A0V43_16120): 50S ribosomal protein L36 [K02919]
  A0V43_16125: 30S ribosomal protein S13 [K02952]
  A0V43_16130: 30S ribosomal protein S11 [K02948]
  A0V43_16140: 50S ribosomal protein L17 [K02879]
  A0V43_16170: 50S ribosomal protein L13 [K02871]
  A0V43_16175: 30S ribosomal protein S9 [K02996]
  A0V43_16210: 16S ribosomal RNA [K01977]
  A0V43_16215: 23S ribosomal RNA [K01980]
  rrf (A0V43_16220): 5S ribosomal RNA [K01985]
  A0V43_16670: 16S ribosomal RNA [K01977]
  A0V43_16675: 23S ribosomal RNA [K01980]
  rrf (A0V43_16680): 5S ribosomal RNA [K01985]
  A0V43_17105: 16S ribosomal RNA [K01977]
  A0V43_17110: 23S ribosomal RNA [K01980]
  rrf (A0V43_17115): 5S ribosomal RNA [K01985]
  A0V43_18215: 16S ribosomal RNA [K01977]
  A0V43_18220: 23S ribosomal RNA [K01980]
  rrf (A0V43_18225): 5S ribosomal RNA [K01985]
